# 2-Oxocarboxylic acid metabolism - Elizabethkingia ursingii
KEGG pathway ego01210
Organism: Elizabethkingia ursingii (Prokaryotes > Bacteria > Bacteroidota > Elizabethkingia)
The steps and any description are KEGG's general ones. This genome's genes are matched to them by orthology.
Class: Pathway map

2-Oxocarboxylic acids, also called 2-oxo acids and alpha-keto acids, are the most elementary set of metabolites that includes pyruvate (2-oxopropanoate), 2-oxobutanoate, oxaloacetate (2-oxosuccinate) and 2-oxoglutarate. This diagram illustrates the architecture of chain extension and modification reaction modules for 2-oxocarboxylic acids. The chain extension module RM001 is a tricarboxylic pathway where acetyl-CoA derived carbon is used to extend the chain length by one. The chain modification modules RM002 (including RM032) and RM033, together with a reductive amination step (RC00006 or RC00036), generate basic and branched-chain amino acids, respectively. The modification module RM030 is used in the biosynthesis of glucosinolates, a class of plant secondary metabolites, for conversion to oxime followed by addition of thio-glucose moiety. Furthermore, the chain extension from 2-oxoadipate to 2-oxosuberate is followed by coenzyme B biosynthesis in methonogenic archaea.

## Valine/isoleucine biosynthesis, pyruvate => valine / 2-oxobutanoate => isoleucine (module M00019, complete in this genome)
(1) Pyruvate => (S)-2-Acetolactate. (S)-2-Acetolactate + CO2 <=> 2 Pyruvate (R00226, EC 2.2.1.6). Catalysed by acetolactate synthase I/II/III large subunit: BBD34_06500; acetolactate synthase I/III small subunit: BBD34_06495.
(2) (S)-2-Acetolactate <=> 3-Hydroxy-3-methyl-2-oxobutanoic acid (R05071, EC 1.1.1.86). Catalysed by ketol-acid reductoisomerase: BBD34_06490.
(3) 3-Hydroxy-3-methyl-2-oxobutanoic acid => (R)-2,3-Dihydroxy-3-methylbutanoate. (R)-2,3-Dihydroxy-3-methylbutanoate + NADP+ <=> 3-Hydroxy-3-methyl-2-oxobutanoic acid + NADPH + H+ (R04440, EC 1.1.1.86). Catalysed by ketol-acid reductoisomerase: BBD34_06490.
Alternative to steps 2-3: (S)-2-Acetolactate => (R)-2,3-Dihydroxy-3-methylbutanoate. (R)-2,3-Dihydroxy-3-methylbutanoate + NADP+ <=> (S)-2-Acetolactate + NADPH + H+ (R04439, EC 1.1.1.86). Catalysed by ketol-acid reductoisomerase: BBD34_06490.
(4) (R)-2,3-Dihydroxy-3-methylbutanoate => 3-Methyl-2-oxobutanoic acid. (R)-2,3-Dihydroxy-3-methylbutanoate <=> 3-Methyl-2-oxobutanoic acid + H2O (R04441, EC 4.2.1.9). Catalysed by dihydroxy-acid dehydratase: BBD34_06505.
(5) 3-Methyl-2-oxobutanoic acid <=> L-Valine. L-Valine + 2-Oxoglutarate <=> 3-Methyl-2-oxobutanoic acid + L-Glutamate (R01214, EC 2.6.1.42). Catalysed by branched-chain amino acid aminotransferase: BBD34_18420.
(6) New starting compound: 2-Oxobutanoate => (S)-2-Aceto-2-hydroxybutanoate. Pyruvate + 2-Oxobutanoate <=> (S)-2-Aceto-2-hydroxybutanoate + CO2 (R08648, EC 2.2.1.6). Catalysed by acetolactate synthase I/II/III large subunit: BBD34_06500; acetolactate synthase I/III small subunit: BBD34_06495.
(7) (S)-2-Aceto-2-hydroxybutanoate <=> (R)-3-Hydroxy-3-methyl-2-oxopentanoate (R05069, EC 1.1.1.86). Catalysed by ketol-acid reductoisomerase: BBD34_06490.
(8) (R)-3-Hydroxy-3-methyl-2-oxopentanoate => (R)-2,3-Dihydroxy-3-methylpentanoate. (R)-2,3-Dihydroxy-3-methylpentanoate + NADP+ <=> (R)-3-Hydroxy-3-methyl-2-oxopentanoate + NADPH + H+ (R05068, EC 1.1.1.86). Catalysed by ketol-acid reductoisomerase: BBD34_06490.
(9) (R)-2,3-Dihydroxy-3-methylpentanoate => (S)-3-Methyl-2-oxopentanoic acid. (R)-2,3-Dihydroxy-3-methylpentanoate <=> (S)-3-Methyl-2-oxopentanoic acid + H2O (R05070, EC 4.2.1.9). Catalysed by dihydroxy-acid dehydratase: BBD34_06505.
(10) (S)-3-Methyl-2-oxopentanoic acid <=> L-Isoleucine. L-Isoleucine + 2-Oxoglutarate <=> (S)-3-Methyl-2-oxopentanoic acid + L-Glutamate (R02199, EC 2.6.1.42). Catalysed by branched-chain amino acid aminotransferase: BBD34_18420.

## Citrate cycle, first carbon oxidation, oxaloacetate => 2-oxoglutarate (module M00010, complete in this genome)
(1) Oxaloacetate + Acetyl-CoA => Citrate. Citrate + CoA <=> Acetyl-CoA + H2O + Oxaloacetate (R00351, EC 2.3.3.1, 2.3.3.5). Catalysed by citrate synthase: BBD34_07500; 2-methylcitrate synthase: BBD34_04435.
(2) Citrate => Isocitrate. Citrate <=> cis-Aconitate + H2O (R01325, EC 4.2.1.3). Catalysed by aconitate hydratase A / 2-methylisocitrate dehydratase: BBD34_08290, BBD34_17460. Then: Isocitrate <=> cis-Aconitate + H2O (R01900, EC 4.2.1.3). Catalysed by aconitate hydratase A / 2-methylisocitrate dehydratase: BBD34_08290, BBD34_17460. Alternatively: Citrate <=> Isocitrate (R01324, EC 4.2.1.3). Catalysed by aconitate hydratase A / 2-methylisocitrate dehydratase: BBD34_08290, BBD34_17460.
(3) Isocitrate => 2-Oxoglutarate. Isocitrate + NADP+ <=> Oxalosuccinate + NADPH + H+ (R01899, EC 1.1.1.42). Catalysed by isocitrate dehydrogenase: BBD34_02425. Then: Oxalosuccinate <=> 2-Oxoglutarate + CO2 (R00268, EC 1.1.1.42). Catalysed by isocitrate dehydrogenase: BBD34_02425. Alternatively: Isocitrate + NADP+ <=> 2-Oxoglutarate + CO2 + NADPH + H+ (R00267, EC 1.1.1.42). Catalysed by isocitrate dehydrogenase: BBD34_02425.

## Leucine biosynthesis, 2-oxoisovalerate => 2-oxoisocaproate (module M00432, complete in this genome)
(1) 3-Methyl-2-oxobutanoic acid + Acetyl-CoA => alpha-Isopropylmalate. alpha-Isopropylmalate + CoA <=> Acetyl-CoA + 3-Methyl-2-oxobutanoic acid + H2O (R01213, EC 2.3.3.13). Catalysed by 2-isopropylmalate synthase: BBD34_01970.
(2) alpha-Isopropylmalate => (2R,3S)-3-Isopropylmalate. alpha-Isopropylmalate <=> 2-Isopropylmaleate + H2O (R03968, EC 4.2.1.33). Catalysed by 3-isopropylmalate/(R)-2-methylmalate dehydratase large subunit: BBD34_01965; 3-isopropylmalate/(R)-2-methylmalate dehydratase small subunit: BBD34_01960. Then: (2R,3S)-3-Isopropylmalate <=> 2-Isopropylmaleate + H2O (R04001, EC 4.2.1.33). Catalysed by 3-isopropylmalate/(R)-2-methylmalate dehydratase large subunit: BBD34_01965; 3-isopropylmalate/(R)-2-methylmalate dehydratase small subunit: BBD34_01960.
(3) (2R,3S)-3-Isopropylmalate => 4-Methyl-2-oxopentanoate. (2R,3S)-3-Isopropylmalate + NAD+ <=> (2S)-2-Isopropyl-3-oxosuccinate + NADH + H+ (R04426, EC 1.1.1.85). Catalysed by 3-isopropylmalate dehydrogenase: BBD34_01955. Then: 4-Methyl-2-oxopentanoate + CO2 <=> (2S)-2-Isopropyl-3-oxosuccinate (R01652). Non-enzymatic.

## Ornithine biosynthesis, glutamate => ornithine (module M00028, partly present)
(1) L-Glutamate => N-Acetyl-L-glutamate. Reaction R00259. No gene is listed for this step.
(2) N-Acetyl-L-glutamate => N-Acetyl-L-glutamate 5-phosphate. ATP + N-Acetyl-L-glutamate <=> ADP + N-Acetyl-L-glutamate 5-phosphate (R02649, EC 2.7.2.8). Catalysed by acetylglutamate kinase: BBD34_08360.
(3) N-Acetyl-L-glutamate 5-phosphate => N-Acetyl-L-glutamate 5-semialdehyde. N-Acetyl-L-glutamate 5-semialdehyde + Orthophosphate + NADP+ <=> N-Acetyl-L-glutamate 5-phosphate + NADPH + H+ (R03443, EC 1.2.1.38). Catalysed by N-acetyl-gamma-glutamyl-phosphate reductase: BBD34_08375.
(4) N-Acetyl-L-glutamate 5-semialdehyde => N-Acetylornithine. N-Acetylornithine + 2-Oxoglutarate <=> N-Acetyl-L-glutamate 5-semialdehyde + L-Glutamate (R02283, EC 2.6.1.11). Catalysed by acetylornithine/N-succinyldiaminopimelate aminotransferase: BBD34_08370, BBD34_11635.
(5) N-Acetylornithine => L-Ornithine. N-Acetylornithine + H2O <=> Acetate + L-Ornithine (R00669, EC 3.5.1.16). Catalysed by acetylornithine deacetylase: BBD34_08355.

## Isoleucine biosynthesis, pyruvate => 2-oxobutanoate (module M00535, partly present)
(1) Pyruvate => (R)-2-Methylmalate. Reaction R07399. No gene is listed for this step.
(2) (R)-2-Methylmalate => 2-Methylmaleate. (R)-2-Methylmalate <=> 2-Methylmaleate + H2O (R03896, EC 4.2.1.35). Catalysed by 3-isopropylmalate/(R)-2-methylmalate dehydratase large subunit: BBD34_01965; 3-isopropylmalate/(R)-2-methylmalate dehydratase small subunit: BBD34_01960.
(3) 2-Methylmaleate => D-erythro-3-Methylmalate. 2-Methylmaleate + H2O <=> D-erythro-3-Methylmalate (R03898, EC 4.2.1.35). Catalysed by 3-isopropylmalate/(R)-2-methylmalate dehydratase large subunit: BBD34_01965; 3-isopropylmalate/(R)-2-methylmalate dehydratase small subunit: BBD34_01960.
(4) D-erythro-3-Methylmalate => 2-Oxobutanoate. 2-Oxobutanoate + CO2 + NADH + H+ <=> D-erythro-3-Methylmalate + NAD+ (R00994, EC 1.1.1.85). Catalysed by 3-isopropylmalate dehydrogenase: BBD34_01955.

## Further reactions
L-Aspartate => 4-Phospho-L-aspartate. ATP + L-Aspartate <=> ADP + 4-Phospho-L-aspartate (R00480, EC 2.7.2.4). Catalysed by aspartate kinase: BBD34_03835, BBD34_05075.
4-Phospho-L-aspartate => L-Aspartate 4-semialdehyde. L-Aspartate 4-semialdehyde + Orthophosphate + NADP+ <=> 4-Phospho-L-aspartate + NADPH + H+ (R02291, EC 1.2.1.11). Catalysed by aspartate-semialdehyde dehydrogenase: BBD34_08115.
Links 2-Oxoglutarate + L-Phenylalanine and L-Glutamate + Phenylpyruvate. L-Phenylalanine + 2-Oxoglutarate <=> Phenylpyruvate + L-Glutamate (R00694, EC 2.6.1.1). Catalysed by aspartate aminotransferase: BBD34_00465, BBD34_02240, BBD34_12415.
Links 2-Oxoglutarate + L-Tyrosine and L-Glutamate + 3-(4-Hydroxyphenyl)pyruvate. L-Tyrosine + 2-Oxoglutarate <=> 3-(4-Hydroxyphenyl)pyruvate + L-Glutamate (R00734, EC 2.6.1.1). Catalysed by aspartate aminotransferase: BBD34_00465, BBD34_02240, BBD34_12415.
2-Oxoglutarate => Succinyl-CoA. 2-Oxoglutarate + CoA + NAD+ <=> Succinyl-CoA + CO2 + NADH + H+ (R08549, EC 1.2.1.105). Catalysed by 2-oxoglutarate dehydrogenase E1 component: BBD34_18005; dihydrolipoyl dehydrogenase: BBD34_01120, BBD34_01790; 2-oxoglutarate dehydrogenase E2 component (dihydrolipoamide succinyltransferase): BBD34_01410, BBD34_18010.
2-Oxoadipate => Glutaryl-CoA. 2-Oxoadipate + CoA + NAD+ <=> Glutaryl-CoA + CO2 + NADH + H+ (R01933, EC 1.2.1.-). Catalysed by dihydrolipoyl dehydrogenase: BBD34_01120, BBD34_01790; 2-oxoglutarate dehydrogenase E2 component (dihydrolipoamide succinyltransferase): BBD34_01410, BBD34_18010.
Pyruvate => Acetyl-CoA. Pyruvate + CoA + NAD+ <=> Acetyl-CoA + CO2 + NADH + H+ (R00209, EC 1.2.1.104). Catalysed by pyruvate dehydrogenase E1 component subunit alpha: BBD34_18245; pyruvate dehydrogenase E1 component subunit beta: BBD34_11615; dihydrolipoyl dehydrogenase: BBD34_01120, BBD34_01790; pyruvate dehydrogenase E2 component (dihydrolipoyllysine-residue acetyltransferase): BBD34_18250.
(S)-2-Acetolactate => (R)-Acetoin. (S)-2-Acetolactate <=> (R)-Acetoin + CO2 (R02948, EC 4.1.1.5). Catalysed by acetolactate decarboxylase: BBD34_08785.
3-Methyl-2-oxobutanoic acid => 2-Methylpropanoyl-CoA. 3-Methyl-2-oxobutanoic acid + CoA + NAD+ <=> 2-Methylpropanoyl-CoA + CO2 + NADH + H+ (R01210, EC 1.2.1.25). Catalysed by dihydrolipoyl dehydrogenase: BBD34_01120, BBD34_01790; 2-oxoisovalerate dehydrogenase E1 component: BBD34_02860.
2-Oxobutanoate <=> (S)-2-Aminobutanoate. (S)-2-Aminobutanoate + 2-Oxoglutarate <=> 2-Oxobutanoate + L-Glutamate (R10991, EC 2.6.1.42). Catalysed by branched-chain amino acid aminotransferase: BBD34_18420.
(S)-3-Methyl-2-oxopentanoic acid => (S)-2-Methylbutanoyl-CoA. (S)-3-Methyl-2-oxopentanoic acid + CoA + NAD+ <=> (S)-2-Methylbutanoyl-CoA + CO2 + NADH + H+ (R03171, EC 1.2.1.25). Catalysed by dihydrolipoyl dehydrogenase: BBD34_01120, BBD34_01790; 2-oxoisovalerate dehydrogenase E1 component: BBD34_02860.
Oxaloacetate <=> L-Aspartate. L-Aspartate + 2-Oxoglutarate <=> Oxaloacetate + L-Glutamate (R00355, EC 2.6.1.1). Catalysed by aspartate aminotransferase: BBD34_00465, BBD34_02240, BBD34_12415.
alpha-Isopropylmalate => (2R,3S)-3-Isopropylmalate. (2R,3S)-3-Isopropylmalate <=> alpha-Isopropylmalate (R10170, EC 4.2.1.33). Catalysed by 3-isopropylmalate/(R)-2-methylmalate dehydratase large subunit: BBD34_01965; 3-isopropylmalate/(R)-2-methylmalate dehydratase small subunit: BBD34_01960.
(2R,3S)-3-Isopropylmalate => 4-Methyl-2-oxopentanoate. (2R,3S)-3-Isopropylmalate + NAD+ <=> 4-Methyl-2-oxopentanoate + CO2 + NADH + H+ (R10052, EC 1.1.1.85). Catalysed by 3-isopropylmalate dehydrogenase: BBD34_01955.
4-Methyl-2-oxopentanoate <=> L-Leucine. L-Leucine + 2-Oxoglutarate <=> 4-Methyl-2-oxopentanoate + L-Glutamate (R01090, EC 2.6.1.42). Catalysed by branched-chain amino acid aminotransferase: BBD34_18420.
4-Methyl-2-oxopentanoate => 3-Methylbutanoyl-CoA. 4-Methyl-2-oxopentanoate + CoA + NAD+ <=> 3-Methylbutanoyl-CoA + CO2 + NADH + H+ (R01651, EC 1.2.1.25). Catalysed by dihydrolipoyl dehydrogenase: BBD34_01120, BBD34_01790; 2-oxoisovalerate dehydrogenase E1 component: BBD34_02860.
2-(2'-Methylthio)ethylmalic acid <=> 3-(2'-Methylthio)ethylmalic acid (R08620, EC 4.2.1.170). Catalysed by 3-isopropylmalate/(R)-2-methylmalate dehydratase large subunit: BBD34_01965.
Links 2-Oxo-5-methylthiopentanoic acid and Homomethionine. 2-Oxo-5-methylthiopentanoic acid + L-Amino acid <=> Homomethionine + 2-Oxo acid (R08622, EC 2.6.1.-). Catalysed by branched-chain amino acid aminotransferase: BBD34_18420.
2-(3'-Methylthio)propylmalic acid <=> 3-(3'-Methylthio)propylmalic acid (R08624, EC 4.2.1.170). Catalysed by 3-isopropylmalate/(R)-2-methylmalate dehydratase large subunit: BBD34_01965.
Links 2-Oxo-6-methylthiohexanoic acid and Dihomomethionine. 2-Oxo-6-methylthiohexanoic acid + L-Amino acid <=> Dihomomethionine + 2-Oxo acid (R08626, EC 2.6.1.-). Catalysed by branched-chain amino acid aminotransferase: BBD34_18420.
2-(4'-Methylthio)butylmalic acid <=> 3-(4'-Methylthio)butylmalic acid (R08628, EC 4.2.1.170). Catalysed by 3-isopropylmalate/(R)-2-methylmalate dehydratase large subunit: BBD34_01965.
2-(5'-Methylthio)pentylmalic acid <=> 3-(5'-Methylthio)pentylmalic acid (R08634, EC 4.2.1.170). Catalysed by 3-isopropylmalate/(R)-2-methylmalate dehydratase large subunit: BBD34_01965.
2-(6'-Methylthio)hexylmalic acid <=> 3-(6'-Methylthio)hexylmalic acid (R08641, EC 4.2.1.170). Catalysed by 3-isopropylmalate/(R)-2-methylmalate dehydratase large subunit: BBD34_01965.
2-(7'-Methylthio)heptylmalic acid <=> 3-(7'-Methylthio)heptylmalic acid (R08645, EC 4.2.1.170). Catalysed by 3-isopropylmalate/(R)-2-methylmalate dehydratase large subunit: BBD34_01965.

## Modules complete in this genome
Valine/isoleucine biosynthesis, pyruvate => valine / 2-oxobutanoate => isoleucine (M00019)
Citrate cycle, first carbon oxidation, oxaloacetate => 2-oxoglutarate (M00010)
Citrate cycle, second carbon oxidation, 2-oxoglutarate => oxaloacetate (M00011)
Leucine biosynthesis, 2-oxoisovalerate => 2-oxoisocaproate (M00432)
Pyruvate oxidation, pyruvate => acetyl-CoA (M00307)

## Related pathways
Citrate cycle (TCA cycle); Arginine biosynthesis; Alanine, aspartate and glutamate metabolism; Glycine, serine and threonine metabolism; Cysteine and methionine metabolism; Valine, leucine and isoleucine biosynthesis; Lysine biosynthesis; Lysine degradation; Pyruvate metabolism; Propanoate metabolism; Methane metabolism
